Glycerophospholipid metabolism in Cutibacterium acnes HL053PA1 (part 2 of 2)
Subsystem of AGORA2 Cutibacterium acnes HL053PA1, a genome-scale metabolic model of Cutibacterium acnes HL053PA1, version 2.01. It holds 154 reactions and 67 genes.

reaction | equation | compartment | EC | gene rule | PMID
1-octadec-7-enoyl-sn-glycerol 3-phosphate O-acyltransferase (n-C18:1) | 1-octadec-11-enoyl-sn-glycerol 3-phosphate + cis-octadec-11-enoyl-[acyl-carrier protein] (n-C18:1) => acyl carrier protein + 1,2-dioctadec-11-enoyl-sn-glycerol 3-phosphate | cytosol | 2.3.1.51 | HMPREF9564_RS11360 or WP_002516470.1 or WP_002516511.1 or WP_002520380.1 or WP_002515343.1 or HMPREF9564_RS00290 or HMPREF9564_RS03885 | -
CDP-diacylglycerol synthetase (n-C18:1) | CTP + proton + 1,2-dioctadec-11-enoyl-sn-glycerol 3-phosphate => CDP-1,2-dioctadec-11-enoylglycerol + Diphosphate | cytosol | 2.7.7.41 | HMPREF9564_RS06060 or WP_002516978.1 | -
N-Acyl-L-amino-acid amidohydrolase | N-Acyl-L-amino acid + Water <=> R total + proton + L-2-Amino acid | cytosol | - | WP_002520340.1 | -
1,2-Diacyl-3-beta-D-galactosyl-sn-glycerol acylhydrolase | D-Galactosyldiacylglycerol + 2 Water <=> Galactosylglycerol + 2 R total + 2 proton | cytosol | - | WP_002519630.1 or WP_002517648.1 or WP_002519692.1 | -
6-carboxyhexanoate-CoA ligase | ATP + Coenzyme A + Pimelate => AMP + Pimeloyl-CoA + Diphosphate | cytosol | 6.2.1.14 | - | -
diacylglycerol kinase (n-C12:0) | 1,2-Diacyl-sn-glycerol (didodecanoyl, n-C12:0) + ATP => ADP + proton + 1,2-didodecanoyl-sn-glycerol 3-phosphate | cytosol | 2.7.1.107 | WP_002516137.1 or WP_002515033.1 | -
diacylglycerol kinase (n-C14:0) | 1,2-Diacyl-sn-glycerol (ditetradecanoyl, n-C14:0) + ATP => ADP + proton + 1,2-ditetradecanoyl-sn-glycerol 3-phosphate | cytosol | 2.7.1.107 | WP_002516137.1 or WP_002515033.1 | -
diacylglycerol kinase (n-C14:1) | 1,2-Diacyl-sn-glycerol (ditetradec-7-enoyl, n-C14:1) + ATP => ADP + proton + 1,2-ditetradec-7-enoyl-sn-glycerol 3-phosphate | cytosol | 2.7.1.107 | WP_002515033.1 or WP_002516137.1 | -
diacylglycerol kinase (n-C16:0) | 1,2-Diacyl-sn-glycerol (dihexadecanoyl, n-C16:0) + ATP => ADP + proton + 1,2-dihexadecanoyl-sn-glycerol 3-phosphate | cytosol | 2.7.1.107 | WP_002515033.1 or WP_002516137.1 | -
diacylglycerol kinase (n-C16:1) | 1,2-Diacyl-sn-glycerol (dihexadec-9-enoyl, n-C16:1) + ATP => ADP + proton + 1,2-dihexadec-9-enoyl-sn-glycerol 3-phosphate | cytosol | 2.7.1.107 | WP_002516137.1 or WP_002515033.1 | -
diacylglycerol kinase (n-C18:1) | 1,2-Diacyl-sn-glycerol (dioctadec-11-enoyl, n-C18:1) + ATP => ADP + proton + 1,2-dioctadec-11-enoyl-sn-glycerol 3-phosphate | cytosol | 2.7.1.107 | WP_002516137.1 or WP_002515033.1 | -
Ethanolamine-Phosphate Cytidylyltransferase | (2-Aminoethyl)phosphonate + CTP + proton => CMP-2-aminoethylphosphonate + Diphosphate | cytosol | 2.7.7.14 | HMPREF9564_RS03365 | -
Glycerophosphodiester Phosphodiesterase (Glycerophosphocholine) | sn-Glycero-3-phosphocholine + Water => Choline + Glycerol 3-phosphate + proton | cytosol | 3.1.4.2, 3.1.4.46 | WP_002516074.1 or HMPREF9564_RS01510 or HMPREF9564_RS01055 or WP_002517875.1 or WP_002520352.1 | -
Choline dehydrogenase (NADP) | Choline + Nicotinamide adenine dinucleotide phosphate <=> betaine aldehyde + proton + Nicotinamide adenine dinucleotide phosphate - reduced | cytosol | - | HMPREF9564_RS02260 or WP_002520445.1 or HMPREF9564_RS09605 or WP_002520084.1 or HMPREF9564_RS10730 or HMPREF9564_RS08705 | -
Phosphatidylcholine:Sterol O-Acyltransferase | cholesterol + Phosphatidylcholine => lysophosphatidylcholine + cholesterol ester | cytosol | 2.3.1.43 | WP_002520594.1 or HMPREF9564_RS01175 | -
Lysolecithin 2,3-acylmutase | 2-Acyl-Sn-Glycero-3-Phosphocholine <=> lysophosphatidylcholine | cytosol | - | HMPREF9564_RS00890 or WP_002520613.1 | -
anteisopentadecanoyl-Diacylglycerol kinase | 1,2-Dianteisopentadecanoyl-sn-glycerol + ATP => ADP + proton + 1,2-dianteisopentadecanoyl-sn-glycerol 3-phosphate (12-methyl-tetradecanoyl, anteiso-C15) | cytosol | 2.7.1.107 | WP_002515033.1 or WP_002516137.1 | -
isohexadecanoyl-Diacylglycerol kinase | 1,2-Diisohexadecanoyl-sn-glycerol + ATP => ADP + proton + 1,2-diisohexadecanoyl-sn-glycerol 3-phosphate (14-methyl-pentadecanoyl, iso-C16) | cytosol | 2.7.1.107 | WP_002515033.1 or WP_002516137.1 | -
isopentadecanoyl-Diacylglycerol kinase | 1,2-Diisopentadecanoyl-sn-glycerol + ATP => ADP + proton + 1,2-diisopentadecanoyl-sn-glycerol 3-phosphate (13-methyl-tetradecanoyl, iso-C15) | cytosol | 2.7.1.107 | WP_002516137.1 or WP_002515033.1 | -
isotetradecanoyl-Diacylglycerol kinase | 1,2-Diisotetradecanoyl-sn-glycerol + ATP => ADP + proton + 1,2-diisotetradecanoyl-sn-glycerol 3-phosphate (12-methyl-tridecanoyl, iso-C14) | cytosol | 2.7.1.107 | WP_002515033.1 or WP_002516137.1 | -
Lysophospholipase L1 (2-acylglycerophosphotidate, n-C12:0) | 1-acyl-sn-glycerol 3-phosphate(2-) + Water => laurate + Glycerol 3-phosphate + proton | cytosol | 3.1.1.5 | (HMPREF9564_RS05095 or WP_002520207.1 or HMPREF9564_RS04560 or WP_074022619.1 or HMPREF9564_RS04555 or WP_002515422.1) or (HMPREF9564_RS05570 or HMPREF9564_RS05580 or HMPREF9564_RS05575 or HMPREF9564_RS09150 or HMPREF9564_RS09145) | -
Lysophospholipase L1 (2-acylglycerophosphotidate, n-C14:0) | 1-tetradecanoyl-sn-glycerol 3-phosphate + Water => Glycerol 3-phosphate + proton + tetradecanoate (n-C14:0) | cytosol | 3.1.1.5 | (WP_002515422.1 or HMPREF9564_RS04555 or WP_002520207.1 or WP_074022619.1 or HMPREF9564_RS04560 or HMPREF9564_RS05095) or (HMPREF9564_RS05580 or HMPREF9564_RS05570 or HMPREF9564_RS09150 or HMPREF9564_RS09145 or HMPREF9564_RS05575) | -
Lysophospholipase L1 (2-acylglycerophosphotidate, n-C14:1) | 1-tetradec-7-enoyl-sn-glycerol 3-phosphate + Water => Glycerol 3-phosphate + proton + tetradecenoate (n-C14:1) | cytosol | 3.1.1.5 | (HMPREF9564_RS05095 or HMPREF9564_RS04555 or WP_002515422.1 or WP_074022619.1 or WP_002520207.1 or HMPREF9564_RS04560) or (HMPREF9564_RS05580 or HMPREF9564_RS05570 or HMPREF9564_RS09150 or HMPREF9564_RS09145 or HMPREF9564_RS05575) | -
Lysophospholipase L1 (2-acylglycerophosphotidate, n-C16:0) | 1-hexadecanoyl-sn-glycerol 3-phosphate + Water => Glycerol 3-phosphate + proton + Hexadecanoate (n-C16:0) | cytosol | 3.1.1.5 | (WP_002520207.1 or WP_074022619.1 or HMPREF9564_RS04560 or WP_002515422.1 or HMPREF9564_RS04555 or HMPREF9564_RS05095) or (HMPREF9564_RS05580 or HMPREF9564_RS05570 or HMPREF9564_RS09145 or HMPREF9564_RS09150 or HMPREF9564_RS05575) | -
Lysophospholipase L1 (2-acylglycerophosphotidate, n-C16:1) | 1-hexadec-9-enoyl-sn-glycerol 3-phosphate + Water => Glycerol 3-phosphate + proton + Hexadecenoate (n-C16:1) | cytosol | 3.1.1.5 | (WP_002515422.1 or HMPREF9564_RS04555 or HMPREF9564_RS04560 or WP_002520207.1 or WP_074022619.1 or HMPREF9564_RS05095) or (HMPREF9564_RS05570 or HMPREF9564_RS05580 or HMPREF9564_RS05575 or HMPREF9564_RS09145 or HMPREF9564_RS09150) | -
Lysophospholipase L1 (2-acylglycerophosphotidate, n-C18:1) | 1-octadec-11-enoyl-sn-glycerol 3-phosphate + Water => Glycerol 3-phosphate + proton + octadecenoate (n-C18:1) | cytosol | 3.1.1.5 | (HMPREF9564_RS04555 or WP_002515422.1 or WP_074022619.1 or WP_002520207.1 or HMPREF9564_RS04560 or HMPREF9564_RS05095) or (HMPREF9564_RS05570 or HMPREF9564_RS05580 or HMPREF9564_RS05575 or HMPREF9564_RS09150 or HMPREF9564_RS09145) | -
Lysophospholipase L1 (2-acylglycerophosphoethanolamine, n-C12:0) | 1-Acyl-sn-glycero-3-phosphoethanolamine (n-C12:0) + Water => laurate + sn-Glycero-3-phosphoethanolamine + proton | cytosol | 3.1.1.5 | (HMPREF9564_RS05095 or HMPREF9564_RS04555 or WP_002515422.1 or HMPREF9564_RS04560 or WP_002520207.1 or WP_074022619.1) or (HMPREF9564_RS05570 or HMPREF9564_RS05580 or HMPREF9564_RS05575 or HMPREF9564_RS09145 or HMPREF9564_RS09150) | -
Glycerophosphodiester phosphodiesterase (Glycerophosphoethanolamine) | sn-Glycero-3-phosphoethanolamine + Water => Ethanolamine + Glycerol 3-phosphate + proton | cytosol | 3.1.4.46 | HMPREF9564_RS01510 or WP_002516074.1 or WP_002517875.1 or HMPREF9564_RS01055 or WP_002520352.1 | -
Lysophospholipase L1 (2-acylglycerophosphoethanolamine, n-C14:0) | 1-Acyl-sn-glycero-3-phosphoethanolamine (n-C14:0) + Water => sn-Glycero-3-phosphoethanolamine + proton + tetradecanoate (n-C14:0) | cytosol | 3.1.1.5 | (HMPREF9564_RS05095 or WP_002520207.1 or HMPREF9564_RS04560 or WP_074022619.1 or WP_002515422.1 or HMPREF9564_RS04555) or (HMPREF9564_RS09145 or HMPREF9564_RS09150 or HMPREF9564_RS05575 or HMPREF9564_RS05580 or HMPREF9564_RS05570) | -
Lysophospholipase L1 (2-acylglycerophosphoethanolamine, n-C14:1) | 1-Acyl-sn-glycero-3-phosphoethanolamine (n-C14:1) + Water => sn-Glycero-3-phosphoethanolamine + proton + tetradecenoate (n-C14:1) | cytosol | 3.1.1.5 | (HMPREF9564_RS05095 or HMPREF9564_RS04560 or WP_002520207.1 or WP_074022619.1 or WP_002515422.1 or HMPREF9564_RS04555) or (HMPREF9564_RS05580 or HMPREF9564_RS05570 or HMPREF9564_RS09150 or HMPREF9564_RS09145 or HMPREF9564_RS05575) | -
Lysophospholipase L1 (2-acylglycerophosphoethanolamine, n-C16:0) | 1-Acyl-sn-glycero-3-phosphoethanolamine (n-C16:0) + Water => sn-Glycero-3-phosphoethanolamine + proton + Hexadecanoate (n-C16:0) | cytosol | 3.1.1.5 | (HMPREF9564_RS05095 or WP_002515422.1 or HMPREF9564_RS04555 or WP_074022619.1 or WP_002520207.1 or HMPREF9564_RS04560) or (HMPREF9564_RS05575 or HMPREF9564_RS09145 or HMPREF9564_RS09150 or HMPREF9564_RS05570 or HMPREF9564_RS05580) | -
Lysophospholipase L1 (2-acylglycerophosphoethanolamine, n-C16:1) | 1-Acyl-sn-glycero-3-phosphoethanolamine (n-C16:1) + Water => sn-Glycero-3-phosphoethanolamine + proton + Hexadecenoate (n-C16:1) | cytosol | 3.1.1.5 | (HMPREF9564_RS05095 or HMPREF9564_RS04560 or WP_002520207.1 or WP_074022619.1 or HMPREF9564_RS04555 or WP_002515422.1) or (HMPREF9564_RS05580 or HMPREF9564_RS05570 or HMPREF9564_RS09145 or HMPREF9564_RS09150 or HMPREF9564_RS05575) | -
Lysophospholipase L1 (2-acylglycerophosphoethanolamine, n-C18:0) | 1-Acyl-sn-glycero-3-phosphoethanolamine (n-C18:0) + Water => sn-Glycero-3-phosphoethanolamine + proton + octadecanoate (n-C18:0) | cytosol | 3.1.1.5 | (WP_002520207.1 or WP_074022619.1 or HMPREF9564_RS04560 or WP_002515422.1 or HMPREF9564_RS04555 or HMPREF9564_RS05095) or (HMPREF9564_RS05575 or HMPREF9564_RS09145 or HMPREF9564_RS09150 or HMPREF9564_RS05570 or HMPREF9564_RS05580) | -
Lysophospholipase L1 (2-acylglycerophosphoethanolamine, n-C18:1) | 1-Acyl-sn-glycero-3-phosphoethanolamine (n-C18:1) + Water => sn-Glycero-3-phosphoethanolamine + proton + octadecenoate (n-C18:1) | cytosol | 3.1.1.5 | (HMPREF9564_RS04555 or WP_002515422.1 or WP_002520207.1 or WP_074022619.1 or HMPREF9564_RS04560 or HMPREF9564_RS05095) or (HMPREF9564_RS05580 or HMPREF9564_RS05570 or HMPREF9564_RS09150 or HMPREF9564_RS09145 or HMPREF9564_RS05575) | -
Lysophospholipase L1 (2-acylglycerophosphoglycerol, n-C12:0) | 1-Acyl-sn-glycero-3-phosphoglycerol (n-C12:0) + Water => laurate + Glycerophosphoglycerol + proton | cytosol | 3.1.1.5 | (HMPREF9564_RS05095 or WP_074022619.1 or WP_002520207.1 or HMPREF9564_RS04560 or HMPREF9564_RS04555 or WP_002515422.1) or (HMPREF9564_RS05575 or HMPREF9564_RS09145 or HMPREF9564_RS09150 or HMPREF9564_RS05570 or HMPREF9564_RS05580) | -
Glycerophosphodiester phosphodiesterase (Glycerophosphoglycerol) | Glycerophosphoglycerol + Water => Glycerol 3-phosphate + Glycerol + proton | cytosol | 3.1.4.46 | HMPREF9564_RS01510 or WP_002516074.1 or WP_002520352.1 or HMPREF9564_RS01055 or WP_002517875.1 | -
Lysophospholipase L1 (2-acylglycerophosphoglycerol, n-C14:0) | 1-Acyl-sn-glycero-3-phosphoglycerol (n-C14:0) + Water => Glycerophosphoglycerol + proton + tetradecanoate (n-C14:0) | cytosol | 3.1.1.5 | (WP_002520207.1 or WP_074022619.1 or HMPREF9564_RS04560 or WP_002515422.1 or HMPREF9564_RS04555 or HMPREF9564_RS05095) or (HMPREF9564_RS05575 or HMPREF9564_RS09145 or HMPREF9564_RS09150 or HMPREF9564_RS05570 or HMPREF9564_RS05580) | -
Lysophospholipase L1 (2-acylglycerophosphoglycerol, n-C14:1) | 1-Acyl-sn-glycero-3-phosphoglycerol (n-C14:1) + Water => Glycerophosphoglycerol + proton + tetradecenoate (n-C14:1) | cytosol | 3.1.1.5 | (HMPREF9564_RS04560 or WP_002520207.1 or WP_074022619.1 or HMPREF9564_RS04555 or WP_002515422.1 or HMPREF9564_RS05095) or (HMPREF9564_RS05580 or HMPREF9564_RS05570 or HMPREF9564_RS09145 or HMPREF9564_RS09150 or HMPREF9564_RS05575) | -
Lysophospholipase L1 (2-acylglycerophosphoglycerol, n-C16:0) | 1-Acyl-sn-glycero-3-phosphoglycerol (n-C16:0) + Water => Glycerophosphoglycerol + proton + Hexadecanoate (n-C16:0) | cytosol | 3.1.1.5 | (HMPREF9564_RS04555 or WP_002515422.1 or WP_002520207.1 or WP_074022619.1 or HMPREF9564_RS04560 or HMPREF9564_RS05095) or (HMPREF9564_RS05580 or HMPREF9564_RS05570 or HMPREF9564_RS09145 or HMPREF9564_RS09150 or HMPREF9564_RS05575) | -
Lysophospholipase L1 (2-acylglycerophosphoglycerol, n-C16:1) | 1-Acyl-sn-glycero-3-phosphoglycerol (n-C16:1) + Water => Glycerophosphoglycerol + proton + Hexadecenoate (n-C16:1) | cytosol | 3.1.1.5 | (HMPREF9564_RS05095 or WP_002515422.1 or HMPREF9564_RS04555 or WP_002520207.1 or HMPREF9564_RS04560 or WP_074022619.1) or (HMPREF9564_RS05580 or HMPREF9564_RS05570 or HMPREF9564_RS09145 or HMPREF9564_RS09150 or HMPREF9564_RS05575) | -
Lysophospholipase L1 (2-acylglycerophosphoglycerol, n-C18:0) | 1-Acyl-sn-glycero-3-phosphoglycerol (n-C18:0) + Water => Glycerophosphoglycerol + proton + octadecanoate (n-C18:0) | cytosol | 3.1.1.5 | (HMPREF9564_RS04560 or WP_002520207.1 or WP_074022619.1 or HMPREF9564_RS04555 or WP_002515422.1 or HMPREF9564_RS05095) or (HMPREF9564_RS09145 or HMPREF9564_RS09150 or HMPREF9564_RS05575 or HMPREF9564_RS05580 or HMPREF9564_RS05570) | -
Lysophospholipase L1 (2-acylglycerophosphoglycerol, n-C18:1) | 1-Acyl-sn-glycero-3-phosphoglycerol (n-C18:1) + Water => Glycerophosphoglycerol + proton + octadecenoate (n-C18:1) | cytosol | 3.1.1.5 | (HMPREF9564_RS04555 or WP_002515422.1 or WP_002520207.1 or WP_074022619.1 or HMPREF9564_RS04560 or HMPREF9564_RS05095) or (HMPREF9564_RS05580 or HMPREF9564_RS05570 or HMPREF9564_RS09150 or HMPREF9564_RS09145 or HMPREF9564_RS05575) | -
Lysophospholipase L2 (2-acylglycerophosphotidate, n-C12:0) | 2-dodecanoyl-sn-glycerol 3-phosphate + Water => laurate + Glycerol 3-phosphate + 2 proton | cytosol | 3.1.1.5 | (HMPREF9564_RS05095 or WP_002515422.1 or HMPREF9564_RS04555 or WP_074022619.1 or WP_002520207.1 or HMPREF9564_RS04560) or (HMPREF9564_RS05580 or HMPREF9564_RS05570 or HMPREF9564_RS09150 or HMPREF9564_RS09145 or HMPREF9564_RS05575) | -
Lysophospholipase L2 (2-acylglycerophosphotidate, n-C14:0) | 2-tetradecanoyl-sn-glycerol 3-phosphate + Water => Glycerol 3-phosphate + 2 proton + tetradecanoate (n-C14:0) | cytosol | 3.1.1.5 | (WP_002520207.1 or HMPREF9564_RS04560 or WP_074022619.1 or WP_002515422.1 or HMPREF9564_RS04555 or HMPREF9564_RS05095) or (HMPREF9564_RS05575 or HMPREF9564_RS09150 or HMPREF9564_RS09145 or HMPREF9564_RS05570 or HMPREF9564_RS05580) | -
Lysophospholipase L2 (2-acylglycerophosphotidate, n-C14:1) | 2-tetradec-7-enoyl-sn-glycerol 3-phosphate + Water => Glycerol 3-phosphate + 2 proton + tetradecenoate (n-C14:1) | cytosol | 3.1.1.5 | (HMPREF9564_RS05095 or WP_002515422.1 or HMPREF9564_RS04555 or WP_002520207.1 or HMPREF9564_RS04560 or WP_074022619.1) or (HMPREF9564_RS05575 or HMPREF9564_RS09145 or HMPREF9564_RS09150 or HMPREF9564_RS05570 or HMPREF9564_RS05580) | -
Lysophospholipase L2 (2-acylglycerophosphotidate, n-C16:0) | 2-hexadecanoyl-sn-glycerol 3-phosphate + Water => Glycerol 3-phosphate + 2 proton + Hexadecanoate (n-C16:0) | cytosol | 3.1.1.5 | (HMPREF9564_RS05095 or WP_002520207.1 or HMPREF9564_RS04560 or WP_074022619.1 or WP_002515422.1 or HMPREF9564_RS04555) or (HMPREF9564_RS05575 or HMPREF9564_RS09145 or HMPREF9564_RS09150 or HMPREF9564_RS05570 or HMPREF9564_RS05580) | -
Lysophospholipase L2 (2-acylglycerophosphotidate, n-C16:1) | 2-hexadec-9-enoyl-sn-glycerol 3-phosphate + Water => Glycerol 3-phosphate + 2 proton + Hexadecenoate (n-C16:1) | cytosol | 3.1.1.5 | (WP_002515422.1 or HMPREF9564_RS04555 or WP_074022619.1 or WP_002520207.1 or HMPREF9564_RS04560 or HMPREF9564_RS05095) or (HMPREF9564_RS05580 or HMPREF9564_RS05570 or HMPREF9564_RS09145 or HMPREF9564_RS09150 or HMPREF9564_RS05575) | -
Lysophospholipase L2 (2-acylglycerophosphotidate, n-C18:0) | 2-octadecanoyl-sn-glycerol 3-phosphate + Water => Glycerol 3-phosphate + 2 proton + octadecanoate (n-C18:0) | cytosol | 3.1.1.5 | (HMPREF9564_RS04555 or WP_002515422.1 or WP_002520207.1 or WP_074022619.1 or HMPREF9564_RS04560 or HMPREF9564_RS05095) or (HMPREF9564_RS05580 or HMPREF9564_RS05570 or HMPREF9564_RS09145 or HMPREF9564_RS09150 or HMPREF9564_RS05575) | -
Lysophospholipase L2 (2-acylglycerophosphotidate, n-C18:1) | 2-octadec-11-enoyl-sn-glycerol 3-phosphate + Water => Glycerol 3-phosphate + 2 proton + octadecenoate (n-C18:1) | cytosol | 3.1.1.5 | (HMPREF9564_RS05095 or WP_002515422.1 or HMPREF9564_RS04555 or HMPREF9564_RS04560 or WP_002520207.1 or WP_074022619.1) or (HMPREF9564_RS09145 or HMPREF9564_RS09150 or HMPREF9564_RS05575 or HMPREF9564_RS05580 or HMPREF9564_RS05570) | -
Lysophospholipase L2 (2-acylglycerophosphoethanolamine, n-C12:0) | 2-Acyl-sn-glycero-3-phosphoethanolamine (n-C12:0) + Water => laurate + sn-Glycero-3-phosphoethanolamine + proton | cytosol | 3.1.1.5 | (WP_002520207.1 or HMPREF9564_RS04560 or WP_074022619.1 or HMPREF9564_RS04555 or WP_002515422.1 or HMPREF9564_RS05095) or (HMPREF9564_RS05575 or HMPREF9564_RS09145 or HMPREF9564_RS09150 or HMPREF9564_RS05570 or HMPREF9564_RS05580) | -
Lysophospholipase L2 (2-acylglycerophosphoethanolamine, n-C14:0) | 2-Acyl-sn-glycero-3-phosphoethanolamine (n-C14:0) + Water => sn-Glycero-3-phosphoethanolamine + proton + tetradecanoate (n-C14:0) | cytosol | 3.1.1.5 | (HMPREF9564_RS04555 or WP_002515422.1 or WP_002520207.1 or WP_074022619.1 or HMPREF9564_RS04560 or HMPREF9564_RS05095) or (HMPREF9564_RS05575 or HMPREF9564_RS09150 or HMPREF9564_RS09145 or HMPREF9564_RS05570 or HMPREF9564_RS05580) | -
Lysophospholipase L2 (2-acylglycerophosphoethanolamine, n-C14:1) | 2-Acyl-sn-glycero-3-phosphoethanolamine (n-C14:1) + Water => sn-Glycero-3-phosphoethanolamine + proton + tetradecenoate (n-C14:1) | cytosol | 3.1.1.5 | (WP_074022619.1 or WP_002520207.1 or HMPREF9564_RS04560 or HMPREF9564_RS04555 or WP_002515422.1 or HMPREF9564_RS05095) or (HMPREF9564_RS05570 or HMPREF9564_RS05580 or HMPREF9564_RS05575 or HMPREF9564_RS09145 or HMPREF9564_RS09150) | -
Lysophospholipase L2 (2-acylglycerophosphoethanolamine, n-C16:0) | 2-Acyl-sn-glycero-3-phosphoethanolamine (n-C16:0) + Water => sn-Glycero-3-phosphoethanolamine + proton + Hexadecanoate (n-C16:0) | cytosol | 3.1.1.5 | (HMPREF9564_RS04560 or WP_002520207.1 or WP_074022619.1 or HMPREF9564_RS04555 or WP_002515422.1 or HMPREF9564_RS05095) or (HMPREF9564_RS05570 or HMPREF9564_RS05580 or HMPREF9564_RS05575 or HMPREF9564_RS09150 or HMPREF9564_RS09145) | -
Lysophospholipase L2 (2-acylglycerophosphoethanolamine, n-C16:1) | 2-Acyl-sn-glycero-3-phosphoethanolamine (n-C16:1) + Water => sn-Glycero-3-phosphoethanolamine + proton + Hexadecenoate (n-C16:1) | cytosol | 3.1.1.5 | (HMPREF9564_RS04555 or WP_002515422.1 or WP_074022619.1 or WP_002520207.1 or HMPREF9564_RS04560 or HMPREF9564_RS05095) or (HMPREF9564_RS05580 or HMPREF9564_RS05570 or HMPREF9564_RS09145 or HMPREF9564_RS09150 or HMPREF9564_RS05575) | -
Lysophospholipase L2 (2-acylglycerophosphoethanolamine, n-C18:0) | 2-Acyl-sn-glycero-3-phosphoethanolamine (n-C18:0) + Water => sn-Glycero-3-phosphoethanolamine + proton + octadecanoate (n-C18:0) | cytosol | 3.1.1.5 | (WP_002515422.1 or HMPREF9564_RS04555 or HMPREF9564_RS04560 or WP_002520207.1 or WP_074022619.1 or HMPREF9564_RS05095) or (HMPREF9564_RS09150 or HMPREF9564_RS09145 or HMPREF9564_RS05575 or HMPREF9564_RS05580 or HMPREF9564_RS05570) | -
Lysophospholipase L2 (2-acylglycerophosphoethanolamine, n-C18:1) | 2-Acyl-sn-glycero-3-phosphoethanolamine (n-C18:1) + Water => sn-Glycero-3-phosphoethanolamine + proton + octadecenoate (n-C18:1) | cytosol | 3.1.1.5 | (WP_074022619.1 or WP_002520207.1 or HMPREF9564_RS04560 or HMPREF9564_RS04555 or WP_002515422.1 or HMPREF9564_RS05095) or (HMPREF9564_RS05570 or HMPREF9564_RS05580 or HMPREF9564_RS05575 or HMPREF9564_RS09145 or HMPREF9564_RS09150) | -
Lysophospholipase L2 (2-acylglycerophosphoglycerol, n-C12:0) | 2-Acyl-sn-glycero-3-phosphoglycerol (n-C12:0) + Water => laurate + Glycerophosphoglycerol + proton | cytosol | 3.1.1.5 | (HMPREF9564_RS05095 or WP_002520207.1 or HMPREF9564_RS04560 or WP_074022619.1 or HMPREF9564_RS04555 or WP_002515422.1) or (HMPREF9564_RS05580 or HMPREF9564_RS05570 or HMPREF9564_RS09150 or HMPREF9564_RS09145 or HMPREF9564_RS05575) | -
Lysophospholipase L2 (2-acylglycerophosphoglycerol, n-C14:0) | 2-Acyl-sn-glycero-3-phosphoglycerol (n-C14:0) + Water => Glycerophosphoglycerol + proton + tetradecanoate (n-C14:0) | cytosol | 3.1.1.5 | (HMPREF9564_RS05095 or HMPREF9564_RS04555 or WP_002515422.1 or WP_074022619.1 or WP_002520207.1 or HMPREF9564_RS04560) or (HMPREF9564_RS05580 or HMPREF9564_RS05570 or HMPREF9564_RS09150 or HMPREF9564_RS09145 or HMPREF9564_RS05575) | -
Lysophospholipase L2 (2-acylglycerophosphoglycerol, n-C14:1) | 2-Acyl-sn-glycero-3-phosphoglycerol (n-C14:1) + Water => Glycerophosphoglycerol + proton + tetradecenoate (n-C14:1) | cytosol | 3.1.1.5 | (HMPREF9564_RS05095 or WP_002515422.1 or HMPREF9564_RS04555 or WP_002520207.1 or WP_074022619.1 or HMPREF9564_RS04560) or (HMPREF9564_RS05570 or HMPREF9564_RS05580 or HMPREF9564_RS05575 or HMPREF9564_RS09145 or HMPREF9564_RS09150) | -
Lysophospholipase L2 (2-acylglycerophosphoglycerol, n-C16:0) | 2-Acyl-sn-glycero-3-phosphoglycerol (n-C16:0) + Water => Glycerophosphoglycerol + proton + Hexadecanoate (n-C16:0) | cytosol | 3.1.1.5 | (HMPREF9564_RS04555 or WP_002515422.1 or HMPREF9564_RS04560 or WP_002520207.1 or WP_074022619.1 or HMPREF9564_RS05095) or (HMPREF9564_RS09150 or HMPREF9564_RS09145 or HMPREF9564_RS05575 or HMPREF9564_RS05580 or HMPREF9564_RS05570) | -
Lysophospholipase L2 (2-acylglycerophosphoglycerol, n-C16:1) | 2-Acyl-sn-glycero-3-phosphoglycerol (n-C16:1) + Water => Glycerophosphoglycerol + proton + Hexadecenoate (n-C16:1) | cytosol | 3.1.1.5 | (WP_002520207.1 or WP_074022619.1 or HMPREF9564_RS04560 or WP_002515422.1 or HMPREF9564_RS04555 or HMPREF9564_RS05095) or (HMPREF9564_RS05570 or HMPREF9564_RS05580 or HMPREF9564_RS05575 or HMPREF9564_RS09150 or HMPREF9564_RS09145) | -
Lysophospholipase L2 (2-acylglycerophosphoglycerol, n-C18:0) | 2-Acyl-sn-glycero-3-phosphoglycerol (n-C18:0) + Water => Glycerophosphoglycerol + proton + octadecanoate (n-C18:0) | cytosol | 3.1.1.5 | (HMPREF9564_RS05095 or WP_002520207.1 or HMPREF9564_RS04560 or WP_074022619.1 or WP_002515422.1 or HMPREF9564_RS04555) or (HMPREF9564_RS05570 or HMPREF9564_RS05580 or HMPREF9564_RS05575 or HMPREF9564_RS09150 or HMPREF9564_RS09145) | -
Lysophospholipase L2 (2-acylglycerophosphoglycerol, n-C18:1) | 2-Acyl-sn-glycero-3-phosphoglycerol (n-C18:1) + Water => Glycerophosphoglycerol + proton + octadecenoate (n-C18:1) | cytosol | 3.1.1.5 | (HMPREF9564_RS05095 or WP_002515422.1 or HMPREF9564_RS04555 or WP_002520207.1 or WP_074022619.1 or HMPREF9564_RS04560) or (HMPREF9564_RS05580 or HMPREF9564_RS05570 or HMPREF9564_RS09145 or HMPREF9564_RS09150 or HMPREF9564_RS05575) | -
Phosphoethanolamine Cytidyltransferase | CTP + O-phosphonatoethanaminium(1-) + proton => CDP-ethanolamine(1-) + Diphosphate | cytosol | 2.7.7.14 | HMPREF9564_RS03365 | -
Alkyl Acylglycerol Phosphoethanolamine Transferase | 1-alkyl 2-acylglycerol + CDP-ethanolamine(1-) + proton => 1-alkyl 2-acylglycerol 3-phosphoethanolamine + CMP + Water | cytosol | - | WP_002520392.1 or HMPREF9564_RS03735 | -
S-Adenosyl-L-Methionine:Ethanolamine-Phosphate N-Methyltransferase | S-Adenosyl-L-methionine + O-phosphonatoethanaminium(1-) <=> N-methylethanolaminium phosphate(1-) + S-Adenosyl-L-homocysteine + proton | cytosol | 2.1.1.103 | WP_002515085.1 | -
CTP:N-methylethanolamine-phosphate cytidylyltransferase | N-methylethanolaminium phosphate(1-) + CTP + proton <=> CDP-N-methylethanolamine + Diphosphate | cytosol | - | WP_002517178.1 or HMPREF9564_RS07815 | -